# Acarbose and validamycin biosynthesis - Polaribacter sp. BM10
KEGG pathway pola00525
Organism: Polaribacter sp. BM10 (Prokaryotes > Bacteria > Bacteroidota > Polaribacter)
Projected from a reference pathway through KEGG orthologs, so not all of it need apply to this organism.
Class: Metabolism > Biosynthesis of other secondary metabolites

[Reactions]
D-Glucose 1-phosphate => dTDP-glucose. dTTP + D-Glucose 1-phosphate <=> Diphosphate + dTDP-glucose (R02328, EC 2.7.7.24). Catalysed by glucose-1-phosphate thymidylyltransferase: BXQ17_09060, BXQ17_09155.
dTDP-glucose => dTDP-4-oxo-6-deoxy-D-glucose. dTDP-glucose <=> dTDP-4-oxo-6-deoxy-D-glucose + H2O (R06513, EC 4.2.1.46). Catalysed by dTDP-glucose 4,6-dehydratase: BXQ17_09160.
